Path2Models BMID000000141677: Polyketide sugar unit biosynthesis
Organism: Azotobacter vinelandii (strain DJ / ATCC BAA-1303)
4 reactions and 13 genes.
The model assigns no subsystems; reactions are grouped by the KEGG pathway of their KEGG reaction, so a group may be only a fragment of its pathway. Arrows are two-way because the pipeline did not curate directions.

1. dTDP-6-deoxy-L-talose:NADP+ 4-oxidoreductase, EC 1.1.1.133, 1.1.1.134
   H(+) + dTDP-4-dehydro-6-deoxy-L-mannose(2-) + NADPH <-> NADP(+) + dTDP-6-deoxy-beta-L-mannose  (intracellular)
   Genes: Avin_06570 or Avin_15930 or MetaCyc_GJ0M_662_MONOMER or MetaCyc_GJ0M_1597_MONOMER or MetaCyc_GJ0M_2080_MONOMER

2. dTDP-4-dehydro-6-deoxy-D-glucose 3,5-epimerase, EC 5.1.3.13
   dTDP-4-dehydro-6-deoxy-L-mannose(2-) <-> dTDP-4-dehydro-6-deoxy-alpha-D-glucose  (intracellular)
   Genes: Avin_15950 or Avin_27760 or MetaCyc_GJ0M_1599_MONOMER or MetaCyc_GJ0M_2780_MONOMER

3. dTDPglucose 4,6-hydro-lyase, EC 4.2.1.46
   H2O + dTDP-4-dehydro-6-deoxy-alpha-D-glucose <-> dTDP-alpha-D-glucose  (intracellular)
   Genes: Avin_15920 or MetaCyc_GJ0M_1596_MONOMER

4. dTTP:alpha-D-glucose-1-phosphate thymidylyltransferase, EC 2.7.7.24, 2.7.7.33
   H(+) + diphosphate(3-) + dTDP-alpha-D-glucose <-> H(+) + dTTP(3-) + alpha-D-glucose 1-phosphate(2-)  (intracellular)
   Genes: Avin_15940 or MetaCyc_GJ0M_1598_MONOMER

Genes: Avin_06570, Avin_15930, MetaCyc_GJ0M_662_MONOMER, MetaCyc_GJ0M_1597_MONOMER, MetaCyc_GJ0M_2080_MONOMER, Avin_15950, Avin_27760, MetaCyc_GJ0M_1599_MONOMER, MetaCyc_GJ0M_2780_MONOMER, Avin_15920, MetaCyc_GJ0M_1596_MONOMER, Avin_15940, MetaCyc_GJ0M_1598_MONOMER